Citrate cycle (TCA cycle) in Magnetospirillum magneticum (strain AMB-1 / ATCC 700264)
Subsystem of Path2Models BMID000000141680, a genome-scale metabolic model of Magnetospirillum magneticum (strain AMB-1 / ATCC 700264). It holds 26 reactions and 48 genes.
The model assigns no subsystems; reactions are grouped by the KEGG pathway of their KEGG reaction, so a group may be only a fragment of its pathway. Arrows are two-way because the pipeline did not curate directions.

- H(+) + oxalatosuccinate(3-) ⇌ CO(2) + 2-oxoglutarate in the intracellular. oxalosuccinate carboxy-lyase (2-oxoglutarate-forming) (EC 1.1.1.41, 1.1.1.42, 4.1.1.-), encoded by amb0607 or amb0608.
- 2 H(+) + CO(2) + 2 reduced ferredoxin + succinyl-CoA(5-) ⇌ CoA + 2 oxidized ferredoxin + 2-oxoglutarate in the intracellular. 2-oxoglutarate:ferredoxin oxidoreductase (decarboxylating) (EC 1.2.7.3), encoded by amb2145 or amb2146 or amb2321 or amb3961 or amb3962 or amb3963.
- 2 H(+) + 2-oxoglutarate + Thiamine diphosphate ⇌ CO(2) + 3-Carboxy-1-hydroxypropyl-ThPP in the intracellular. R00621 (EC 1.2.4.2), encoded by amb3961 or amb2145 or amb2146 or amb2321 or amb3962 or amb3963.
- [Dihydrolipoyllysine-residue succinyltransferase] S-succinyldihydrolipoyllysine + Thiamine diphosphate ⇌ 3-Carboxy-1-hydroxypropyl-ThPP + Enzyme N6-(lipoyl)lysine in the intracellular. R03316 (EC 1.2.4.2), encoded by amb3961 or amb2145 or amb2146 or amb2321 or amb3962 or amb3963.
- H(+) + [Dihydrolipoyllysine-residue acetyltransferase] S-acetyldihydrolipoyllysine + Thiamine diphosphate ⇌ 2-Hydroxyethyl-ThPP + Enzyme N6-(lipoyl)lysine in the intracellular. R03270 (EC 1.2.4.1), encoded by amb2316 or amb2317 or amb2318 or amb2321 or amb3963 or amb1676 or amb1677 or amb1678 or amb1680.
- H(+) + H(+) + pyruvate + Thiamine diphosphate ⇌ CO(2) + 2-Hydroxyethyl-ThPP in the intracellular. pyruvate:thiamin diphosphate acetaldehydetransferase (decarboxylating) (EC 1.2.4.1, 2.2.1.6, 4.1.1.1), encoded by amb2316 or amb2317 or amb0792 or amb2550 or amb3507 or amb3508 or amb2318 or amb2321 or amb3963 or amb1676 or amb1677 or amb1678 or amb1680 or MetaCyc_GJNU_74_MONOMER or MetaCyc_GJNU_2343_MONOMER or MetaCyc_GJNU_4010_MONOMER or MetaCyc_GJNU_4011_MONOMER or MetaCyc_GJNU_2344_MONOMER.
- H(+) + oxaloacetate + GTP ⇌ CO(2) + GDP(2-) + phosphoenolpyruvate in the intracellular. GTP:oxaloacetate carboxy-lyase (adding GTP;phosphoenolpyruvate-forming) (EC 4.1.1.32), encoded by amb0785 or MetaCyc_GJNU_793_MONOMER.
- H(+) + CO(2) + phosphoenolpyruvate + IDP ⇌ ITP(3-) + oxaloacetate in the intracellular. ITP:oxaloacetate carboxy-lyase (adding ITP; phosphoenolpyruvate-forming) (EC 4.1.1.32, 4.1.1.49), encoded by amb0785.
- H(+) + phosphate + IDP + succinyl-CoA(5-) ⇌ CoA + succinate(2-) + ITP(3-) in the intracellular. Succinate:CoA ligase (IDP-forming) (EC 6.2.1.4), encoded by amb3958 or amb3959.
- ADP + phosphate + succinyl-CoA(5-) ⇌ CoA + succinate(2-) + ATP in the intracellular. Succinate:CoA ligase (ADP-forming) (EC 6.2.1.4, 6.2.1.5), encoded by amb3958 or amb3959.
- H(+) + CoA + succinate(2-) + GTP ⇌ GDP(2-) + phosphate + succinyl-CoA(5-) in the intracellular. Succinate:CoA ligase (GDP-forming) (EC 6.2.1.4), encoded by amb3958 or amb3959.
- dihydrolipoylprotein + succinyl-CoA(5-) ⇌ CoA + [Dihydrolipoyllysine-residue succinyltransferase] S-succinyldihydrolipoyllysine in the intracellular. succinyl-CoA:enzyme N6-(dihydrolipoyl)lysine S-succinyltransferase (EC 2.3.1.61), encoded by amb3962 or amb2145 or amb2146 or amb2321 or amb3961 or amb3963.
- succinate(2-) + Ubiquinone ⇌ Ubiquinol + fumarate(2-) in the intracellular. Succinate:ubiquinone oxidoreductase (EC 1.3.5.1), encoded by amb3950 or amb3951 or amb3952 or amb3953.
- H2O + fumarate(2-) ⇌ (S)-malate in the intracellular. (S)-malate hydro-lyase (fumarate-forming) (EC 4.2.1.2), encoded by amb1331 or amb3650 or MetaCyc_GJNU_3694_MONOMER.
- H(+) + NADH(2-) + oxaloacetate ⇌ NAD(+) + (S)-malate in the intracellular. (S)-malate:NAD+ oxidoreductase (EC 1.1.1.299, 1.1.1.37, 1.1.1.38), encoded by amb3957 or MetaCyc_GJNU_4005_MONOMER.
- H(+) + NADH(2-) + Enzyme N6-(lipoyl)lysine ⇌ dihydrolipoylprotein + NAD(+) in the intracellular. enzyme N6-(dihydrolipoyl)lysine:NAD+ oxidoreductase (EC 1.8.1.4), encoded by amb2321 or amb3963 or amb2145 or amb2146 or amb3961 or amb3962 or amb0073 or amb2316 or amb2317 or amb2318 or amb1676 or amb1677 or amb1678 or amb1680.
- dihydrolipoylprotein + acetyl-CoA(4-) ⇌ CoA + [Dihydrolipoyllysine-residue acetyltransferase] S-acetyldihydrolipoyllysine in the intracellular. acetyl-CoA:enzyme N6-(dihydrolipoyl)lysine S-acetyltransferase (EC 2.3.1.12), encoded by amb2318 or amb2316 or amb2317 or amb2321 or amb3963 or amb1676 or amb1677 or amb1678 or amb1680.
- NAD(+) + isocitrate(3-) ⇌ NADH(2-) + CO(2) + 2-oxoglutarate in the intracellular. Isocitrate:NAD+ oxidoreductase (decarboxylating) (EC 1.1.1.286, 1.1.1.41), encoded by amb0607 or amb0608.
- H(+) + CO(2) + reduced ferredoxin + acetyl-CoA(4-) ⇌ CoA + oxidized ferredoxin + pyruvate in the intracellular. pyruvate:ferredoxin 2-oxidoreductase (CoA-acetylating) (EC 1.2.7.-, 1.2.7.1), encoded by amb1676 or amb1677 or amb1678 or amb1680 or amb2316 or amb2317 or amb2318 or amb2321 or amb3963 or amb1990.
- pyruvate + ATP + bicarbonate ⇌ H(+) + oxaloacetate + ADP + phosphate in the intracellular. Pyruvate:carbon-dioxide ligase (ADP-forming) (EC 6.4.1.1), encoded by amb0239 or MetaCyc_GJNU_240_MONOMER.
- H2O + acetyl-CoA(4-) + oxaloacetate ⇌ H(+) + CoA + citrate in the intracellular. acetyl-CoA:oxaloacetate C-acetyltransferase (thioester-hydrolysing) (EC 2.3.3.1, 2.3.3.3, 4.1.3.7), encoded by amb2804 or amb3948 or MetaCyc_GJNU_2836_MONOMER.
- H2O + cis-aconitate(3-) ⇌ citrate in the intracellular. citrate hydro-lyase (cis-aconitate-forming) (EC 4.2.1.3, 4.2.1.4), encoded by amb3651 or amb4400 or MetaCyc_GJNU_3695_MONOMER or MetaCyc_GJNU_4453_MONOMER.
- CoA + citrate + ATP ⇌ acetyl-CoA(4-) + oxaloacetate + ADP + phosphate in the intracellular. acetyl-CoA:oxaloacetate C-acetyltransferase [(pro-S)-carboxymethyl-forming, ADP-phosphorylating] (EC 2.3.3.8, 4.1.3.6), encoded by amb2804 or amb3948.
- CO(2) + ADP + phosphoenolpyruvate ⇌ ATP + oxaloacetate in the intracellular. ATP:oxaloacetate carboxy-lyase (transphosphorylating;phosphoenolpyruvate-forming) (EC 4.1.1.49), encoded by amb0785.
- H(+) + oxalatosuccinate(3-) + NADPH ⇌ NADP(+) + isocitrate(3-) in the intracellular. Isocitrate:NADP+ oxidoreductase (EC 1.1.1.42), encoded by amb0607 or amb0608.
- H2O + cis-aconitate(3-) ⇌ isocitrate(3-) in the intracellular. isocitrate hydro-lyase (cis-aconitate-forming) (EC 4.2.1.3), encoded by amb3651 or amb4400.